AGORA 1.03 Bacteroides timonensis AP1: Plant polysaccharide degradation
Organism: Bacteroides timonensis AP1
6 reactions and 17 genes.

reaction | equation | compartment | EC | gene rule | PMID
ARABASE3e: arabinotriose arabinosidase | Arabinotriose + 2 H2O => 3 L-arabinose | extracellular space | - | (g.207957.CDS.1442 or g.207957.CDS.5148 or g.207957.CDS.241 or g.207957.CDS.2797 or g.207957.CDS.4429 or g.207957.CDS.2817) or g.207957.CDS.1373 | -
MANA4: Alpha-galactosidase (EC 3.2.1.22) | H2O + mannotriose (beta-1,4) <=> D-Galactose + Melibiose | cytosol | - | g.207957.CDS.311 or g.207957.CDS.2959 or g.207957.CDS.3354 or g.207957.CDS.356 or g.207957.CDS.248 or g.207957.CDS.4742 | -
STYSGH: a-galactosidase (stachyose) | H2O + Stachyose <=> D-Galactose + Raffinose | cytosol | - | g.207957.CDS.311 or g.207957.CDS.2959 or g.207957.CDS.3354 or g.207957.CDS.356 or g.207957.CDS.248 or g.207957.CDS.4742 | -
RAFGH: Raffinose galactohydrolase | H2O + Raffinose => D-Galactose + Sucrose | cytosol | 3.2.1, 3.2.1.22 | g.207957.CDS.2959 or g.207957.CDS.311 or g.207957.CDS.4742 or g.207957.CDS.356 or g.207957.CDS.3354 or g.207957.CDS.248 | -
SUCR: sucrose hydrolyzing enzyme | H2O + Sucrose => D-Fructose + D-glucose | cytosol | 2.4.1.10, 2.4.1.4, 2.4.1.9 | g.207957.CDS.1860 or g.207957.CDS.801 or g.207957.CDS.1105 or g.207957.CDS.3776 | -
GALS3: a-galactosidase (melibiose) | H2O + Melibiose => D-Galactose + D-glucose | cytosol | 3.2.1.22 | g.207957.CDS.248 or g.207957.CDS.356 or g.207957.CDS.3354 or g.207957.CDS.4742 or g.207957.CDS.311 or g.207957.CDS.2959 | -

Genes: g.207957.CDS.1442, g.207957.CDS.5148, g.207957.CDS.241, g.207957.CDS.2797, g.207957.CDS.4429, g.207957.CDS.2817, g.207957.CDS.1373, g.207957.CDS.248, g.207957.CDS.356, g.207957.CDS.3354, g.207957.CDS.4742, g.207957.CDS.311, g.207957.CDS.2959, g.207957.CDS.1860, g.207957.CDS.801, g.207957.CDS.1105, g.207957.CDS.3776